L-cysteine degradation III in Hyphomicrobium nitrativorans
Subsystem of Hyphomicrobium-nitrativorans (paromita98/RECONSTRUCTION-OF-GENOME-SCALE-METABOLIC-MODEL), a genome-scale metabolic model of Hyphomicrobium nitrativorans. It holds 3 reactions and 4 genes.

1. L-Cysteine:2-oxoglutarate aminotransferase (rxn00647_c0), EC 2.6.1.3
   2-Oxoglutarate + L-Cysteine ⇌ L-Glutamate + Mercaptopyruvate  (cytosol)
   Genes: NC_022997_1_1912872_1914077 or NC_022997_1_3286014_3287189 or NC_022997_1_683362_682187

2. 3-mercaptopyruvate:cyanide sulfurtransferase (rxn02230_c0), EC 2.8.1.2
   Mercaptopyruvate + HCN ⇌ Pyruvate + H+ + Thiocyanate  (cytosol)
   Genes: NC_022997_1_2088604_2089440

3. Mercaptoethanol:cyanide sulfurtransferase (rxn03524_c0), EC 2.8.1.2
   HCN + Thioglycol ⇌ H+ + Ethanol + Thiocyanate  (cytosol)
   Genes: NC_022997_1_2088604_2089440

Genes: NC_022997_1_1912872_1914077, NC_022997_1_3286014_3287189, NC_022997_1_683362_682187, NC_022997_1_2088604_2089440